Bile acid metabolism in Escherichia coli 179550
Subsystem of AGORA2 Escherichia coli 179550, a genome-scale metabolic model of Escherichia coli 179550, version 2.01. It holds 6 reactions and 2 genes.

1. 7-alpha-hydroxysteroid dehydrogenase
   Cholate + NAD+ ⇌ 3alpha,12alpha-Dihydroxy-7-oxo-5beta-cholanate + H+ + NADH  (cytosol)

2. 7-alpha hydroxysteroid dehydrogenase, NAD+ dependent, cholate specific, periplasmatic
   Cholate [periplasm] + NAD+ [cytosol] ⇌ 3alpha,12alpha-Dihydroxy-7-oxo-5beta-cholanate [periplasm] + H+ [cytosol] + NADH [cytosol]

3. 7-alpha hydroxysteroid dehydrogenase, NAD+ dependent, chenodeoxycholate specific, periplasmatic
   chenodeoxycholate [periplasm] + NAD+ [cytosol] ⇌ 7-Dehydrochenodeoxycholate [periplasm] + H+ [cytosol] + NADH [cytosol]

4. Glycodeoxycholate hydrolysis by bile salt hydrolase (EC 3.5.1.24), periplasmatic
   Glycodeoxycholic Acid + H2O → deoxycholic acid + Glycine + H+  (periplasm)

5. rxn03289
   3alpha,7alpha,12alpha,24-Tetrahydroxy-5beta-cholestanoyl-CoA + NAD+ ⇌ 3alpha,7alpha,12alpha-trihydroxy-24-oxo-5beta-cholestan-26-oyl-CoA(4-) + H+ + NADH  (cytosol)
   Genes: EC179550_RS14755 or EC179550_RS23150

6. Taurodeoxycholate hydrolysis by bile salt hydrolase (EC 3.5.1.24), periplasmatic
   H2O + Taurodeoxycholic acid → deoxycholic acid + Taurine  (periplasm)

Genes: EC179550_RS14755, EC179550_RS23150